Lactobacillus sakei strain FLEC01 (Tjmoutinho/Lactobacillus), a genome-scale metabolic model of Latilactobacillus sakei: subsystems with one or two reactions
The model file names no subsystems; reactions are grouped by the subsystem or pathway that their identifiers have in BiGG, VMH, KEGG or MetaCyc, so a group may be only a fragment of its pathway.

- H2O + Isochorismate => Pyruvate + 2,3-Dihydroxy-2,3-dihydrobenzoate in the cytosol. Isochorismate pyruvate-hydrolase (EC 3.3.2.1), encoded by 1599__SBML_DOTESBML_DOT__peg_._1876 or 1599__SBML_DOTESBML_DOT__peg_._189.
Subsystem: Biosynthesis of siderophore group nonribosomal peptides

- Glycerol-3-phosphate + Ubiquinone-8 => Glycerone-phosphate + Ubiquinol-8 in the cytosol. sn-glycerol 3-phosphate:ubiquinone-8 oxidoreductase (EC 1.1.5.3, 1.1.99.5), encoded by 1599__SBML_DOTESBML_DOT__peg_._656.
- Glycerol-3-phosphate + 2-Demethylmenaquinone 8 => Glycerone-phosphate + 2-Demethylmenaquinol 8 in the cytosol. anaerobic glycerol-3-phosphate dehydrogenase (EC 1.1.5.3, 1.1.99.5), encoded by 1599__SBML_DOTESBML_DOT__peg_._656.
Subsystem: glycerol-3-phosphate to cytochrome bo oxidase electron transfer

- H2O + PPi => 2 Phosphate + H+ in the cytosol. diphosphate phosphohydrolase (EC 3.6.1.1), encoded by 1599__SBML_DOTESBML_DOT__peg_._974.
Subsystem: (aminomethyl)phosphonate degradation

- H2O + NAD + D-Erythrose4-phosphate => NADH + 2 H+ + 4-Phosphoerythronate in the cytosol. D-erythrose 4-phosphate:NAD+ oxidoreductase (EC 1.2.1.72), encoded by 1599__SBML_DOTESBML_DOT__peg_._610.
- L-Glutamine + Glyceraldehyde3-phosphate + D-Ribulose5-phosphate => 3 H2O + Phosphate + Pyridoxal phosphate + L-Glutamate + H+ in the cytosol. Pyridoxal 5-phosphate synthase, no gene assigned.
Subsystem: Vitamin B6 metabolism

- H2O + N-Acetyl-beta-alanine <=> Acetate + beta-Alanine in the cytosol. N-Acetyl-beta-alanine amidohydrolase (EC 3.5.1.21), encoded by 1599__SBML_DOTESBML_DOT__peg_._1596.
Subsystem: beta-Alanine metabolism

- CTP + Ciliatine <=> PPi + H+ + CMPciliatine in the cytosol. CTP:ethanolamine-phosphate cytidylyltransferase (EC 2.7.7.14), encoded by 1599__SBML_DOTESBML_DOT__peg_._1407.
Subsystem: Phosphonate and phosphinate metabolism

- D-Mucic acid => H2O + 5-Dehydro-4-deoxy-D-glucarate in the cytosol. galactarate hydro-lyase (5-dehydro-4-deoxy-D-glucarate-forming) (EC 4.2.1.42), encoded by 1599__SBML_DOTESBML_DOT__peg_._1511.
- Phosphate + H+ + GDP-L-galactose <=> GDP + L-Galactose 1-phosphate in the cytosol. rxn07493 (EC 2.7.7.-, 2.7.7.69), encoded by 1599__SBML_DOTESBML_DOT__peg_._1006.
Subsystem: Ascorbate and aldarate metabolism

- ATP + Acetate <=> ADP + Acetylphosphate in the cytosol. ATP:acetate phosphotransferase (EC 2.7.2.1, 2.7.2.15), encoded by 1599__SBML_DOTESBML_DOT__peg_._1311 or 1599__SBML_DOTESBML_DOT__peg_._1680 or 1599__SBML_DOTESBML_DOT__peg_._205.
- Phosphate + Acetyl-CoA <=> CoA + Acetylphosphate in the cytosol. acetyl-CoA:phosphate acetyltransferase (EC 2.3.1.8), encoded by 1599__SBML_DOTESBML_DOT__peg_._1358.
Subsystem: Taurine and hypotaurine metabolism

- H2O + Inositol 1-phosphate => Phosphate + L-Inositol in the cytosol. 1D-myo-Inositol 1-phosphate phosphohydrolase (EC 3.1.3.25), encoded by 1599__SBML_DOTESBML_DOT__peg_._1082.
- H2O + Inositol 4-phosphate => Phosphate + L-Inositol in the cytosol. 1D-myo-Inositol 4-phosphate phosphohydrolase (EC 3.1.3.25), encoded by 1599__SBML_DOTESBML_DOT__peg_._1082.
Subsystem: Inositol phosphate metabolism

- H2O + NAD + beta-Alanopine <=> NADH + Pyruvate + H+ + beta-Alanine in the cytosol. N-(D-1-carboxyethyl)-beta-alanine:NAD+ oxidoreductase (beta-alanine-forming) (EC 1.5.1.26), encoded by 1599__SBML_DOTESBML_DOT__peg_._1002 or 1599__SBML_DOTESBML_DOT__peg_._1676.
Subsystem: pyruvate fermentation to opines

- NAD + CoA + Acetaldehyde <=> NADH + Acetyl-CoA + H+ in the cytosol. acetaldehyde:NAD+ oxidoreductase (CoA-acetylating) (EC 1.2.1.10), encoded by 1599__SBML_DOTESBML_DOT__peg_._403.
Subsystem: Phenylalanine metabolism

- 2 Acetyl-CoA <=> CoA + Acetoacetyl-CoA in the cytosol. Acetyl-CoA:acetyl-CoA C-acetyltransferase (EC 2.3.1.9), encoded by 1599__SBML_DOTESBML_DOT__peg_._1503 or 1599__SBML_DOTESBML_DOT__peg_._1503.
- NAD + 1-Alcohol <=> NADH + H+ + RCHO in the cytosol. primary_alcohol:NAD+ oxidoreductase (EC 1.1.1.1, 1.1.1.71), encoded by 1599__SBML_DOTESBML_DOT__peg_._1719 or 1599__SBML_DOTESBML_DOT__peg_._403 or 1599__SBML_DOTESBML_DOT__peg_._568 or 1599__SBML_DOTESBML_DOT__peg_._929.
Subsystem: Fatty Acid Degradation

- UDP-N-acetyl-D-mannosamine + Undecaprenyl diphospho N-acetyl-glucosamine <=> UDP + N-Acetyl-beta-D-mannosaminyl-1,4-N-acetyl-D- glucosaminyldiphosphoundecaprenol in the cytosol. UDP-N-acetyl-D-mannosamine:N-acetyl-beta-D-glucosaminyldiphosphoundecaprenol beta-1,4-N-acetylmannosaminyltransferase (EC 2.4.1.187), encoded by 1599__SBML_DOTESBML_DOT__peg_._1581.
Subsystem: poly(ribitol phosphate) wall teichoic acid biosynthesis I (B. subtilis)

- S-Adenosyl-L-methionine + Cycloartenol <=> S-Adenosyl-homocysteine + H+ + 24-Methylenecycloartanol in the cytosol. rxn07312 (EC 2.1.1.41), encoded by 1599__SBML_DOTESBML_DOT__peg_._1003.
- S-Adenosyl-L-methionine + Zymosterol <=> S-Adenosyl-homocysteine + H+ + Fecosterol in the cytosol. S-Adenosyl-L-methionine:zymosterol C-methyltransferase (EC 2.1.1.41), encoded by 1599__SBML_DOTESBML_DOT__peg_._1003.
Subsystem: Steroid biosynthesis

- 2 Sucrose <=> D-Glucose + 1F-beta-D-Fructosylsucrose in the cytosol. sucrose:sucrose 1'-beta-D-fructosyltransferase (EC 2.4.1.99), encoded by 1599__SBML_DOTESBML_DOT__peg_._1580.
Subsystem: fructan biosynthesis

- Glycerol [cytosol] <=> Glycerol [extracellular]. glycerol transport in/out via diffusion reversible, encoded by 1599__SBML_DOTESBML_DOT__peg_._1177 or 1599__SBML_DOTESBML_DOT__peg_._657 or 1599__SBML_DOTESBML_DOT__peg_._796.
Subsystem: glycerol degradation I

- ATP + Dephospho-CoA <=> Adenine + 2'-(5''-triphosphoribosyl)-3'-dephospho-CoA in the cytosol. ATP:3'-dephospho-CoA 5-triphosphoribosyltransferase (EC 2.4.2.52, 2.7.8.25), encoded by 1599__SBML_DOTESBML_DOT__peg_._1138.
Subsystem: citrate lyase activation

- Neu5Ac + Cerebroside <=> H2O + GM4 in the cytosol. Acylneuraminyl hydrolase (EC 3.2.1.18), encoded by 1599__SBML_DOTESBML_DOT__peg_._1176.
Subsystem: Sphingolipid metabolism

- L-Arginine + Glyceraldehyde3-phosphate <=> Phosphate + H+ + L-N2-(2-Carboxyethyl)arginine in the cytosol. rxn03762 (EC 2.5.1.66), encoded by 1599__SBML_DOTESBML_DOT__peg_._1128 or 1599__SBML_DOTESBML_DOT__peg_._1640.
Subsystem: Clavulanic acid biosynthesis

- ATP + Riboflavin <=> ADP + FMN + H+ in the cytosol. ATP:riboflavin 5'-phosphotransferase (EC 2.7.1.26), encoded by 1599__SBML_DOTESBML_DOT__peg_._1248 and 1599__SBML_DOTESBML_DOT__peg_._1248.
- ATP + FMN => PPi + FAD in the cytosol. ATP:FMN adenylyltransferase (EC 2.7.7.2), encoded by 1599__SBML_DOTESBML_DOT__peg_._1248 and 1599__SBML_DOTESBML_DOT__peg_._1248.
Subsystem: Riboflavin metabolism

- Sedoheptulose 1,7-bisphosphate <=> Glycerone-phosphate + D-Erythrose4-phosphate in the cytosol. Sedoheptulose 1,7-bisphosphate D-glyceraldehyde-3-phosphate-lyase (EC 4.1.2.-, 4.1.2.13), encoded by 1599__SBML_DOTESBML_DOT__peg_._1538.
- Phosphate + D-fructose-6-phosphate => H2O + Acetylphosphate + D-Erythrose4-phosphate in the cytosol. D-fructose-6-phosphate D-erythrose-4-phosphate-lyase (adding phosphate; acetyl-phosphate-forming) (EC 4.1.2.22), encoded by 1599__SBML_DOTESBML_DOT__peg_._314.
Subsystem: Carbon fixation in photosynthetic organisms

- H2O + Acetyl-CoA + Acetoacetyl-CoA => CoA + H+ + HMG-CoA in the cytosol. acetyl-CoA:acetoacetyl-CoA C-acetyltransferase (thioester-hydrolysing, carboxymethyl-forming) (EC 2.3.3.10, 4.1.3.5), encoded by 1599__SBML_DOTESBML_DOT__peg_._1501.
Subsystem: Synthesis and degradation of ketone bodies

- CMP + 2 H+ + Plasmenylethanolamine <=> CDPethanolamine + 1-Alkenyl-2-acylglycerol in the cytosol. rxn07261 (EC 2.7.8.1), encoded by 1599__SBML_DOTESBML_DOT__peg_._753.
- CDPethanolamine + 1-Alkyl-2-acylglycerol <=> CMP + 2 H+ + 1-Alkyl-2-acylglycerophosphoethanolamine in the cytosol. CDPethanolamine:1-alkyl-2-acylglycerol ethanolaminephosphotransferase (EC 2.7.8.1), encoded by 1599__SBML_DOTESBML_DOT__peg_._753.
Subsystem: Ether lipid metabolism

- ATP + Lipoate <=> PPi + Lipoyl-AMP in the cytosol. ATP:lipoate adenylyltransferase (EC 2.7.7.63), encoded by 1599__SBML_DOTESBML_DOT__peg_._937.
Subsystem: Lipoic acid metabolism

- 2 H+ + 2 O2- => O2 + H2O2 in the cytosol. Superoxide:superoxide oxidoreductase (EC 1.15.1.1), encoded by 1599__SBML_DOTESBML_DOT__peg_._900.
Subsystem: superoxide radicals degradation

- H2O + GTP => Formate + H+ + 7,8-Dihydroneopterin 3'-triphosphate in the cytosol. GTP 7,8-8,9-dihydrolase (EC 3.5.4.16), encoded by 1599__SBML_DOTESBML_DOT__peg_._1101 or (1599__SBML_DOTESBML_DOT__peg_._102 or 1599__SBML_DOTESBML_DOT__peg_._1682).
- 1-4-Dihydroxy-2-naphthoate + Farnesylfarnesylgeraniol => CO2 + PPi + 2-Demethylmenaquinol 8 in the cytosol. 1,4-dihydroxy-2-naphthoate octaprenyltransferase (EC 2.5.1.74), no gene assigned.
Subsystem: superpathway of chorismate metabolism

- 2-Oxo-6-aminocaproate => H2O + H+ + delta1-Piperideine-2-carboxylate in the cytosol. 6-Amino-2-oxohexanoate cyclation, no gene assigned.
- H2O + NADP + Lysopine <=> NADPH + Pyruvate + L-Lysine + H+ in the cytosol. N2-(D-1-carboxylethyl)-L-lysine:NADP+ oxidoreductase (L-lysine-forming) (EC 1.5.1.16), encoded by 1599__SBML_DOTESBML_DOT__peg_._1598.
Subsystem: Lysine degradation

- NAD + trans-3-Chloro-2-propene-1-ol <=> NADH + H+ + 3-Chloroallyl aldehyde in the cytosol. trans-3-Chloro-2-propene-1-ol:NAD+ oxidoreductase (EC 1.1.1.1), encoded by 1599__SBML_DOTESBML_DOT__peg_._1719 or 1599__SBML_DOTESBML_DOT__peg_._403 or 1599__SBML_DOTESBML_DOT__peg_._568 or 1599__SBML_DOTESBML_DOT__peg_._929.
- NAD + cis-3-Chloro-2-propene-1-ol <=> NADH + H+ + cis-3-Chloroallyl aldehyde in the cytosol. cis-3-Chloro-2-propene-1-ol:NAD+ oxidoreductase (EC 1.1.1.1), encoded by 1599__SBML_DOTESBML_DOT__peg_._1719 or 1599__SBML_DOTESBML_DOT__peg_._403 or 1599__SBML_DOTESBML_DOT__peg_._568 or 1599__SBML_DOTESBML_DOT__peg_._929.
Subsystem: Chloroalkane and chloroalkene degradation

- S-Adenosyl-L-methionine + Apigenin <=> S-Adenosyl-homocysteine + H+ + Acacetin in the cytosol. S-Adenosyl-L-methionine:5,7,4'-trihydroxyflavone 4'-O-methyltransferase (EC 2.1.1.75), encoded by 1599__SBML_DOTESBML_DOT__peg_._46.
Subsystem: Flavone and flavonol biosynthesis

- Isopentenyldiphosphate + Farnesyldiphosphate => PPi + H+ + trans,trans,cis-Geranylgeranyl diphosphate in the cytosol. Farnesyl diphosphate:Isopentenyl diphosphate farnesyl cistransferase (EC 2.5.1.-), encoded by 1599__SBML_DOTESBML_DOT__peg_._1277.
Subsystem: rubber biosynthesis

- H2O + NADP + Nitrite <=> NADPH + H+ + Nitrate in the cytosol. nitrite:NADP+ oxidoreductase (EC 1.7.1.2, 1.7.1.3), encoded by 1599__SBML_DOTESBML_DOT__peg_._499.
Subsystem: Nitrogen metabolism

- DMAPP + Leachianone G <=> PPi + H+ + Sophoraflavanone G in the cytosol. dimethylallyl-diphosphate:leachianone-G 2''-dimethylallyltransferase (EC 2.5.1.71), encoded by 1599__SBML_DOTESBML_DOT__peg_._1341.
Subsystem: sophoraflavanone G biosynthesis

- NAD + (2-Naphthyl)methanol <=> NADH + H+ + 2-Naphthaldehyde in the cytosol. (2-naphthyl)methanol:NAD+ oxidoreductase (EC 1.1.1.1), encoded by 1599__SBML_DOTESBML_DOT__peg_._1719 or 1599__SBML_DOTESBML_DOT__peg_._403 or 1599__SBML_DOTESBML_DOT__peg_._568 or 1599__SBML_DOTESBML_DOT__peg_._929.
- NAD + 1-Naphthalenemethanol <=> NADH + H+ + 1-Naphthaldehyde in the cytosol. 1-hydroxymethylnaphthalene:NAD+ oxidoreductase (EC 1.1.1.1), encoded by 1599__SBML_DOTESBML_DOT__peg_._1719 or 1599__SBML_DOTESBML_DOT__peg_._403 or 1599__SBML_DOTESBML_DOT__peg_._568 or 1599__SBML_DOTESBML_DOT__peg_._929.
Subsystem: Naphthalene degradation

- NAD + 6-Phospho-D-gluconate <=> NADH + CO2 + D-Ribulose5-phosphate in the cytosol. rxn11040 (EC 1.1.1.343, 1.1.1.44), encoded by 1599__SBML_DOTESBML_DOT__peg_._1401 or 1599__SBML_DOTESBML_DOT__peg_._322.
Subsystem: heterolactic fermentation

- ADP [cytosol] + Phosphate [cytosol] + 4 H+ [extracellular] <=> H2O [cytosol] + ATP [cytosol] + 3 H+ [cytosol]. F(1)-ATPase (EC 3.6.3.14, 7.1.2.2), encoded by 1599__SBML_DOTESBML_DOT__peg_._1130 and 1599__SBML_DOTESBML_DOT__peg_._1131 and 1599__SBML_DOTESBML_DOT__peg_._1132 and 1599__SBML_DOTESBML_DOT__peg_._1133 and 1599__SBML_DOTESBML_DOT__peg_._1134.
Subsystem: ATP biosynthesis

- 3-Hydroxy-3-(4-methylpent-3-en-1-yl)glutaryl-CoA <=> Acetate + 7-Methyl-3-oxo-6-octenoyl-CoA in the cytosol. 3-hydroxy-3-(4-methylpent-3-en-1-yl)glutaryl-CoA acetate-lyase (7-methyl-3-oxooct-6-enoyl-CoA-forming) (EC 4.1.3.26, 4.1.3.4), encoded by 1599__SBML_DOTESBML_DOT__peg_._1652.
Subsystem: Geraniol degradation

- L-Alanine <=> D-Alanine in the cytosol. alanine racemase (EC 5.1.1.1), encoded by 1599__SBML_DOTESBML_DOT__peg_._1625 or 1599__SBML_DOTESBML_DOT__peg_._113.
- ATP + 2 D-Alanine => ADP + Phosphate + H+ + Ala-Ala in the cytosol. D-AlanineD-Alanine ligase (ADP-forming) (EC 6.3.2.4), no gene assigned.
Subsystem: D-Alanine metabolism

- CTP + KDO => PPi + H+ + CMP-KDO in the cytosol. CTP:3-deoxy-D-manno-octulosonate cytidylyltransferase (EC 2.7.7.38), encoded by 1599__SBML_DOTESBML_DOT__peg_._1276.
Subsystem: Lipopolysaccharide biosynthesis

- NADH + H+ + Ubiquinone-8 => NAD + Ubiquinol-8 in the cytosol. dihydronicotinamide adenine dinucleotide-coenzyme Q reductase (EC 1.6.5.2, 1.6.5.3, 1.6.5.9), encoded by 1599__SBML_DOTESBML_DOT__peg_._336.
Subsystem: aerobic respiration I (cytochrome c)

- Violaxanthin <=> Neoxanthin in the cytosol. violaxanthin-neoxanthin isomerase (epoxide-opening) (EC 5.3.99.9), encoded by 1599__SBML_DOTESBML_DOT__peg_._114 or 1599__SBML_DOTESBML_DOT__peg_._214.
- 9'-cis-Neoxanthin <=> 9-cis-Violaxanthin in the cytosol. violaxanthin-neoxanthin isomerase (epoxide-opening) (EC 5.3.99.9), encoded by 1599__SBML_DOTESBML_DOT__peg_._114 or 1599__SBML_DOTESBML_DOT__peg_._214.
Subsystem: Carotenoid biosynthesis

- (Z)-Phenylacetaldehyde oxime <=> H2O + Benzyl cyanide in the cytosol. (Z)-phenylacetaldehyde-oxime hydro-lyase (EC 4.99.1.7), encoded by 1599__SBML_DOTESBML_DOT__peg_._1625.
Subsystem: Cyanoamino acid metabolism

- NADH + H+ + Chloral hydrate <=> H2O + NAD + Trichloroethanol in the cytosol. Trichloroethanol:NAD+ oxidoreductase (EC 1.1.1.1), encoded by 1599__SBML_DOTESBML_DOT__peg_._1719 or 1599__SBML_DOTESBML_DOT__peg_._403 or 1599__SBML_DOTESBML_DOT__peg_._568 or 1599__SBML_DOTESBML_DOT__peg_._929.
Subsystem: Metabolism of xenobiotics by cytochrome P450

- CMP-N-acetylneuraminate + GM3 <=> CMP + H+ + GD3 in the cytosol. CMP-N-acetylneuraminate:alpha-N-acetylneuraminyl-2,3-beta-D-galactoside alpha-2,8-N-acetylneuraminyltransferase (EC 2.4.99.8), encoded by 1599__SBML_DOTESBML_DOT__peg_._683.
Subsystem: Glycosphingolipid biosynthesis - ganglio series

- H+ + 4-Carboxymuconolactone => CO2 + 3-oxoadipate-enol-lactone in the cytosol. 4-Carboxymuconolactone carboxy-lyase (EC 4.1.1.44), encoded by 1599__SBML_DOTESBML_DOT__peg_._1196.
- H2O + NAD + CO2 + Quinol => NADH + O2 + 2 H+ + 4-Hydroxybenzoate in the cytosol. 4-hydroxybenzoate,NADH:oxygen oxidoreductase (1-hydroxylating, decarboxylating) (EC 1.14.13.64), no gene assigned.
Subsystem: Benzoate degradation

- ATP + DMAPP <=> PPi + H+ + Isopentenyl-ATP in the cytosol. 2-Isopentenyl-diphosphate:ATP delta2-isopentenyltransferase (EC 2.5.1.-, 2.5.1.112), encoded by 1599__SBML_DOTESBML_DOT__peg_._1099.
- ADP + DMAPP <=> PPi + H+ + Isopentenyl-ADP in the cytosol. 2-Isopentenyl-diphosphate:ADP delta2-isopentenyltransferase (EC 2.5.1.-, 2.5.1.112), encoded by 1599__SBML_DOTESBML_DOT__peg_._1099.
Subsystem: Zeatin biosynthesis

- PRPP + 5-FU <=> PPi + 5-Fluorouridine monophosphate in the cytosol. 5-fluorouridine monophosphate:diphosphate phospho-alpha-D-ribosyl-transferase (EC 2.4.2.10), encoded by 1599__SBML_DOTESBML_DOT__peg_._665.
- H2O + H+ + 5'-Deoxy-5-fluorocytidine <=> NH3 + Doxifluridine in the cytosol. 5'-deoxy-5-fluorocytidine aminohydrolase (EC 3.5.4.5), encoded by 1599__SBML_DOTESBML_DOT__peg_._680.
Subsystem: Drug metabolism - other enzymes

- CO2 + 2-Oxobutyrate <=> H+ + Methyloxaloacetate in the cytosol. methyloxaloacetate carboxy-lyase (2-oxobutanoate-forming) (EC 4.1.1.3), encoded by 1599__SBML_DOTESBML_DOT__peg_._911.
Subsystem: C5-Branched dibasic acid metabolism

- O2 + 2 p-hydroxyphenylpyruvate <=> 2 CO2 + 2 4-Hydroxyphenylacetate in the cytosol. 4-Hydroxyphenylpyruvate:oxygen oxidoreductase (decarboxylating) (EC 1.2.3.13), encoded by 1599__SBML_DOTESBML_DOT__peg_._1193 or 1599__SBML_DOTESBML_DOT__peg_._1853.
- NAD + 3,4-Dihydroxyphenylethyleneglycol <=> NADH + H+ + 3,4-Dihydroxymandelaldehyde in the cytosol. 3,4-Dihydroxyphenylethyleneglycol:NAD+ oxidoreductase (EC 1.1.1.1), encoded by 1599__SBML_DOTESBML_DOT__peg_._1719 or 1599__SBML_DOTESBML_DOT__peg_._403 or 1599__SBML_DOTESBML_DOT__peg_._568 or 1599__SBML_DOTESBML_DOT__peg_._929.
Subsystem: Tyrosine metabolism

- ATP + Sedoheptulose7-phosphate <=> ADP + H+ + Sedoheptulose 1,7-bisphosphate in the cytosol. ATP:Sedoheptulose 7-phosphate 1-phosphotransferase (EC 2.7.1.11), encoded by 1599__SBML_DOTESBML_DOT__peg_._1035 or 1599__SBML_DOTESBML_DOT__peg_._1829.
Subsystem: sedoheptulose bisphosphate bypass

- NADP + D-glucose-6-phosphate <=> NADPH + H+ + 6-phospho-D-glucono-1-5-lactone in the cytosol. D-glucose-6-phosphate:NADP+ 1-oxidoreductase (EC 1.1.1.363, 1.1.1.49), encoded by 1599__SBML_DOTESBML_DOT__peg_._405.
Subsystem: pentose phosphate pathway (oxidative branch) I

- H2O + Geranyldiphosphate <=> PPi + H+ + Linalool in the cytosol. geranyl-diphosphate diphosphate-lyase [(3R)-linalool-forming] (EC 4.2.3.26), encoded by 1599__SBML_DOTESBML_DOT__peg_._1162.
Subsystem: Monoterpenoid biosynthesis

- D-Arabinonate <=> H2O + 2-Dehydro-3-deoxy-D-xylonate in the cytosol. D-Arabinonate hydro-lyase (EC 4.2.1.5), encoded by 1599__SBML_DOTESBML_DOT__peg_._262.
Subsystem: superpathway of pentose and pentitol degradation

- S-Adenosyl-homocysteine + H+ + Dimethylglycine => S-Adenosyl-L-methionine + Sarcosine in the cytosol. S-adenosyl-L-methionine:sarcosine N-methyltransferase (EC 2.1.1.-, 2.1.1.156, 2.1.1.157), no gene assigned.
Subsystem: glycine betaine biosynthesis IV (from glycine)

- NAD + CoA + 4MOP => NADH + CO2 + Isovaleryl-CoA in the cytosol. 4-methyl-2-oxopentanoate:NAD+ oxidoreductase (CoA-mehtylpropanoylating) (EC 1.2.1.25), no gene assigned.
Subsystem: L-leucine degradation I

- UDP-N-acetylglucosamine + Undecaprenylphosphate => UMP + Undecaprenyl diphospho N-acetyl-glucosamine in the cytosol. UDP-N-acetyl-D-glucosamine:undecaprenyl-phosphate N-acetyl-D-glucosamine phosphotransferase (EC 2.7.8.33), no gene assigned.
Subsystem: enterobacterial common antigen biosynthesis